One subsystem of Aliivibrio_sp_A26_bc70_testmultiplegenomes (TheMEMOLab/SalmonMicrobialGenomeAtlas_SMGA), a genome-scale metabolic model of an organism or community that the file does not name: 22 reactions and 15 genes.

1. oxidoreductase
   2-Octaprenyl-3-methyl-6-methoxy-1,4-benzoquinone + NADPH + O2 → H2O + NADP+ + 2-Octaprenyl-3-methyl-5-hydroxy-6-methoxy-1,4-benzoquinone  (cytosol)
   Genes: Aliivibrio_sp._A26_bc70__testmultiplegenomes.RAST.CDS.2102

2. 3-demethylubiquinone-9 3-o-methyltransferase
   S-Adenosyl-L-methionine + 2-Octaprenyl-3-methyl-5-hydroxy-6-methoxy-1,4-benzoquinone ⇌ S-Adenosyl-L-homocysteine + Ubiquinone-8  (cytosol)
   Genes: Aliivibrio_sp._A26_bc70__testmultiplegenomes.RAST.CDS.1647 or Aliivibrio_sp._A26_bc70__testmultiplegenomes.RAST.CDS.1647

3. Chorismate pyruvate lyase, EC 4.1.3.40
   chorismate → 4-hydroxybenzoate + Pyruvate  (cytosol)
   Genes: Aliivibrio_sp._A26_bc70__testmultiplegenomes.RAST.CDS.239

4. Hydroxybenzoate octaprenyltransferase, EC 2.5.1.39
   4-hydroxybenzoate + all-trans-Octaprenyl diphosphate → 3-Octaprenyl-4-hydroxybenzoate + Diphosphate  (cytosol)
   Genes: Aliivibrio_sp._A26_bc70__testmultiplegenomes.RAST.CDS.240

5. Octaprenyl-hydroxybenzoate decarboxylase, EC 4.1.1.98
   3-Octaprenyl-4-hydroxybenzoate + H+ → 2-Octaprenylphenol + CO2  (cytosol)
   Genes: Aliivibrio_sp._A26_bc70__testmultiplegenomes.RAST.CDS.54

6. R04987
   2-Octaprenylphenol + H+ + NADPH + O2 → 2-Octaprenyl-6-hydroxyphenol + H2O + NADP+  (cytosol)
   Genes: Aliivibrio_sp._A26_bc70__testmultiplegenomes.RAST.CDS.615

7. 2-octaprenyl-6-hydroxyphenol methylase, EC 2.1.1.222
   2-Octaprenyl-6-hydroxyphenol + S-Adenosyl-L-methionine → 2-Octaprenyl-6-methoxyphenol + S-Adenosyl-L-homocysteine + H+  (cytosol)
   Genes: Aliivibrio_sp._A26_bc70__testmultiplegenomes.RAST.CDS.1647 or Aliivibrio_sp._A26_bc70__testmultiplegenomes.RAST.CDS.1647

8. 2-octaprenyl-6-methoxyphenol hydroxylase (anaerobic)
   2-Octaprenyl-6-methoxyphenol + 2 ATP + 3 H2O + NAD+ → 2-Octaprenyl-6-methoxy-1,4-benzoquinol + 2 ADP + 3 H+ + NADH + 2 phosphate  (cytosol)

9. 2-Octaprenyl-6-methoxy-benzoquinol methylase, EC 2.1.1.201
   2-Octaprenyl-6-methoxy-1,4-benzoquinol + S-Adenosyl-L-methionine → 2-Octaprenyl-3-methyl-6-methoxy- 1,4-benzoquinol + S-Adenosyl-L-homocysteine + H+  (cytosol)
   Genes: Aliivibrio_sp._A26_bc70__testmultiplegenomes.RAST.CDS.67

10. 2-Octaprenyl-3-methyl-6-methoxy-1,4-benzoquinol hydroxylase (anaerobic)
   2-Octaprenyl-3-methyl-6-methoxy- 1,4-benzoquinol + 2 ATP + 3 H2O + NAD+ → 2-Octaprenyl-3-methyl-5-hydroxy-6-methoxy-1,4-benzoquinol + 2 ADP + 3 H+ + NADH + 2 phosphate  (cytosol)

11. 3-Dimethylubiquinonol 3-methyltransferase, EC 2.1.1.64
   2-Octaprenyl-3-methyl-5-hydroxy-6-methoxy-1,4-benzoquinol + S-Adenosyl-L-methionine → S-Adenosyl-L-homocysteine + H+ + Ubiquinol-8  (cytosol)
   Genes: Aliivibrio_sp._A26_bc70__testmultiplegenomes.RAST.CDS.1647

12. rxn03396
   2-Octaprenyl-6-methoxyphenol + NADPH + O2 → 2-Octaprenyl-6-methoxy-1,4-benzoquinone + H2O + H+ + NADP+  (cytosol)
   Genes: Aliivibrio_sp._A26_bc70__testmultiplegenomes.RAST.CDS.614

13. 2-Octaprenylphenol hydroxylase (anaerobic)
   2-Octaprenylphenol + 2 ATP + 3 H2O + NAD+ → 2-Octaprenyl-6-hydroxyphenol + 2 ADP + 3 H+ + NADH + 2 phosphate  (cytosol)

14. isochorismate synthase, EC 5.4.4.2
   chorismate ⇌ Isochorismate  (cytosol)
   Genes: Aliivibrio_sp._A26_bc70__testmultiplegenomes.RAST.CDS.1022 or Aliivibrio_sp._A26_bc70__testmultiplegenomes.RAST.CDS.1022

15. 2-succinyl-5-enolpyruvyl-6-hydroxy-3-cyclohexene-1-carboxylic-acid synthase
   2-Oxoglutarate + H+ + Isochorismate → 2-Succinyl-5-enolpyruvyl-6-hydroxy-3-cyclohexene-1-carboxylate + CO2  (cytosol)
   Genes: Aliivibrio_sp._A26_bc70__testmultiplegenomes.RAST.CDS.1023

16. 2-succinyl-6-hydroxy-2,4-cyclohexadiene-1-carboxylate synthase, EC 4.2.99.20
   2-Succinyl-5-enolpyruvyl-6-hydroxy-3-cyclohexene-1-carboxylate → 2-Succinyl-6-hydroxy-2,4-cyclohexadiene-1-carboxylate + Pyruvate  (cytosol)
   Genes: Aliivibrio_sp._A26_bc70__testmultiplegenomes.RAST.CDS.1024

17. O-succinylbenzoate-CoA synthase, EC 4.2.1.113
   2-Succinyl-6-hydroxy-2,4-cyclohexadiene-1-carboxylate → H2O + o-Succinylbenzoate  (cytosol)
   Genes: Aliivibrio_sp._A26_bc70__testmultiplegenomes.RAST.CDS.1026

18. o-succinylbenzoate-CoA ligase, EC 6.2.1.26
   ATP + CoA + o-Succinylbenzoate → AMP + Diphosphate + O-Succinylbenzoyl-CoA  (cytosol)
   Genes: Aliivibrio_sp._A26_bc70__testmultiplegenomes.RAST.CDS.1027

19. 1,4-dihydroxy-2-naphthoyl-CoA synthase
   H+ + O-Succinylbenzoyl-CoA → 1,4-Dihydroxy-2-naphthoyl-CoA + H2O  (cytosol)
   Genes: Aliivibrio_sp._A26_bc70__testmultiplegenomes.RAST.CDS.1025

20. naphthoate synthase, EC 4.1.3.36
   O-Succinylbenzoyl-CoA → CoA + 1,4-Dihydroxy-2-naphthoate  (cytosol)
   Genes: Aliivibrio_sp._A26_bc70__testmultiplegenomes.RAST.CDS.1025

21. 1,4-dihydroxy-2-naphthoate octaprenyltransferase, EC 2.5.1.74
   1,4-Dihydroxy-2-naphthoate + H+ + all-trans-Octaprenyl diphosphate → 2-Demethylmenaquinol 8 + CO2 + Diphosphate  (cytosol)
   Genes: Aliivibrio_sp._A26_bc70__testmultiplegenomes.RAST.CDS.2680

22. S-adenosylmethione:2-demthylmenaquinole methyltransferase (menaquinone 8), EC 2.1.1.163
   2-Demethylmenaquinol 8 + S-Adenosyl-L-methionine → S-Adenosyl-L-homocysteine + H+ + Menaquinol 8  (cytosol)
   Genes: Aliivibrio_sp._A26_bc70__testmultiplegenomes.RAST.CDS.67

Subsystem: Ubiquinone and other terpenoid-quinone biosynthesis